# De Novo Triacylglycerol Biosynthesis TG(i-19:0/i-21:0/a-21:0) (PW149127)

Organism: Mus musculus
Category: Metabolic
Propagated by homology from PW040669

## Description
A triglyceride (TG, triacylglycerol, TAG, or triacylglyceride) is an ester derived from glycerol and three fatty acids. Triglycerides are the main constituents of body fat in humans and other animals, as well as vegetable fat. They are also present in the blood to enable the bidirectional transference of adipose fat and blood glucose from the liver, and are a major component of human skin oils. (Wikipedia) De novo biosynthesis of triglycerides is also known as the phosphatidic acid pathway, and it is mainly associated with the liver and adipose tissue. All membrane-localized enzymes are coloured dark green in the image. First, dihydroxyacetone phosphate (or glycerone phosphate) from glycolysis is used by the cytosolic enzyme glycerol-3-phosphate dehydrogenase [NAD(+)] to synthesize sn-glycerol 3-phosphate. Second, the mitochondrial outer membrane enzyme glycerol-3-phosphate acyltransferase esterifies an acyl-group to the sn-1 position of sn-glycerol 3-phosphate to form 1-acyl-sn-glycerol 3-phosphate (lysophosphatidic acid or LPA). The next three steps are localized to the endoplasmic reticulum membrane. The enzyme 1-acyl-sn-glycerol-3-phosphate acyltransferase converts LPA into phosphatidic acid (1,2-diacyl-sn-glycerol 3-phosphate) by esterifying an acyl-group to the sn-2 position of the glycerol backbone. Next, magnesium-dependent phosphatidate phosphatase catalyzes the conversion of phosphatidic acid into diacylglycerol. Last, the enzyme diacylglycerol O-acyltransferase synthesizes triacylglycerol from diacylglycerol and a fatty acyl-CoA.

## Reactions among these elements
1. Dihydroxyacetone phosphate + NADH => Glycerol 3-phosphate + NAD; catalyst: Glycerol-3-phosphate dehydrogenase [NAD(+)], cytoplasmic (Gpd1)
2. Isononadecanoyl-CoA + Glycerol 3-phosphate => Coenzyme A + LysoPA(i-19:0/0:0); catalyst: Glycerol-3-phosphate acyltransferase (Gpam), glycerol-3-phosphate acyltransferase
3. LysoPA(i-19:0/0:0) + Isoheneicosanoyl-CoA => Coenzyme A + PA(i-19:0/i-21:0); catalyst: 1-Acyl-sn-glycerol-3-phosphate acyltransferase (Agpat2)
4. PA(i-19:0/i-21:0) + Water => DG(i-19:0/i-21:0/0:0) + Phosphate; catalyst: Phosphatidate phosphatase (Lpin1)
5. DG(i-19:0/i-21:0/0:0) + Anteisoheneicosanoyl-CoA => TG(i-19:0/i-21:0/a-21:0) + Coenzyme A; catalyst: Diacylglycerol O-acyltransferase

## Proteins
Glycerol-3-phosphate dehydrogenase [NAD(+)], cytoplasmic (Gpd1, P13707)

## Metabolites
Anteisoheneicosanoyl-CoA; Coenzyme A; DG(i-19:0/i-21:0/0:0); Dihydroxyacetone phosphate; Glycerol 3-phosphate; Hydrogen Ion; Isoheneicosanoyl-CoA; Isononadecanoyl-CoA; LysoPA(i-19:0/0:0); NAD; NADH; PA(i-19:0/i-21:0); Phosphate; TG(i-19:0/i-21:0/a-21:0); Water